One subsystem of EMBL GEMs Hungatella hathewayi DSM 13479, a genome-scale metabolic model of Hungatella hathewayi DSM 13479: 3 reactions and 1 gene.
The model file names no subsystems; reactions are grouped by the subsystem or pathway that their identifiers have in BiGG, VMH, KEGG or MetaCyc, so a group may be only a fragment of its pathway.

- H2O + Mannotetraose -> D-Mannose + Mannotriose (beta-1,4) in the cytosol. Mannase, encoded by NQ487_RS28065 [WP_006771028_1].
- H2O + Mannotriose (beta-1,4) -> D-Mannose + Mannobiose (beta-1,4) in the cytosol. Mannase, encoded by NQ487_RS28065 [WP_006771028_1].
- H2O + Mannobiose (beta-1,4) -> 2 D-Mannose in the cytosol. Mannase, encoded by NQ487_RS28065 [WP_006771028_1].

Subsystem: Mannan Metabolism